One subsystem of NM10 (wtscott31/megasphaera-mjr8396c-gem), a genome-scale metabolic model of an organism or community that the file does not name: 5 reactions and 7 genes.

- H2O + ATP → H+ + ADP + Phosphate in the cytosol. ATP phosphohydrolase (protein-secreting) (EC 7.1.2.2), encoded by APHY01000028_1_17 or APHY01000035_1_20 or APHY01000036_1_18 or APHY01000076_1_5 or APHY01000083_1_9.
- H2O + UDP-N-acetylglucosamine → UDP + N-Acetyl-D-mannosamine in the cytosol. UDP-N-acetyl-D-glucosamine 2-epimerase (EC 5.1.3.14), encoded by APHY01000028_1_9.
- UDP-N-acetylglucosamine ⇌ UDP-N-acetyl-D-mannosamine in the cytosol. UDP-N-acetyl-D-glucosamine 2-epimerase (EC 5.1.3.14), encoded by APHY01000028_1_9.
- H2O + UDP-N-acetyl-D-mannosamine → UDP + N-Acetyl-D-mannosamine in the cytosol. N-acetyl-D-mannosamine N-acetylmannosaminohydrolase (EC 5.1.3.14), encoded by APHY01000028_1_9.
- UDP-N-acetylglucosamine + Undecaprenylphosphate ⇌ UMP + Undecaprenyl diphospho N-acetyl-glucosamine in the cytosol. UDP-N-acetyl-D-glucosamine:undecaprenyl-phosphate N-acetyl-D-glucosamine phosphotransferase (EC 2.7.8.33), encoded by APHY01000028_1_8.

Subsystem: poly(glycerol phosphate) wall teichoic acid biosynthesis